2702.157 (emmamglass/Gardnerella_Pangenome): Inositol phosphate metabolism
Organism: Gardnerella vaginalis
3 reactions and 1 gene.
The model file names no subsystems; reactions are grouped by the subsystem or pathway that their identifiers have in BiGG, VMH, KEGG or MetaCyc, so a group may be only a fragment of its pathway.
The model names genes by KEGG entries, such as gva:HMPREF0424_0896. These are probably homologs, not this organism's own genes.

1. 1D-myo-Inositol 1-phosphate phosphohydrolase (rxn30897_c), EC 3.1.3.25
   Inositol 1-phosphate + H2O => L-Inositol + Phosphate  (cytosol)
   Genes: gva:HMPREF0424_0896

2. CDPdiacylglycerol:myo-inositol 3-phosphatidyltransferase (rxn06046_c), EC 2.7.8.11
   L-Inositol + CDP-diacylglycerol <=> 1-Phosphatidyl-myo-inositol + CMP + H+  (cytosol)

3. 1D-myo-Inositol 4-phosphate phosphohydrolase (rxn28169_c), EC 3.1.3.25
   Inositol 4-phosphate + H2O => Phosphate + L-Inositol  (cytosol)
   Genes: gva:HMPREF0424_0896